895 (emmaatlls/git_repository_emma): Starch and sucrose metabolism
Organism: an organism or community that the file does not name
10 reactions and 8 genes.
The model file names no subsystems; reactions are grouped by the subsystem or pathway that their identifiers have in BiGG, VMH, KEGG or MetaCyc, so a group may be only a fragment of its pathway.

1. Beta-glucosidase, EC 3.2.1.21, 3.2.1.74
   Cellobiose + H2O <-> 2 D-Glucose  (cytosol)
   Genes: OKGECE_00611 or OKGECE_02704

2. Glycogen synthase  ADPGlc   4 units
   4 ADPglucose -> 4 ADP + Glycogen 4 units linear glucan + 4 H+  (cytosol)

3. 1 4 alpha glucan branching enzyme  glyg4n   bglyg4n
   Glycogen 4 units linear glucan -> Branching glycogen 4 units  (cytosol)
   Genes: OKGECE_02257

4. Glycogen phosphorylase  4 units
   Branching glycogen 4 units + 4 Phosphate -> 4 D-Glucose 1-phosphate  (cytosol)
   Genes: OKGECE_02256

5. Glycogen debranching enzyme  bglyg4n   glyg4n
   Branching glycogen 4 units -> Glycogen 4 units linear glucan  (cytosol)
   Genes: OKGECE_03711

6. Glycogen phosphorylase  4 units
   Glycogen 4 units linear glucan + 4 Phosphate -> 4 D-Glucose 1-phosphate  (cytosol)
   Genes: OKGECE_02256

7. Isoamylase
   Branching glycogen 4 units + H2O -> Maltotetraose  (cytosol)
   Genes: OKGECE_03711

8. RXN-12960
   ATP + Maltose <-> ADP + H+ + Alpha-maltose 1-phosphate  (cytosol)
   Genes: OKGECE_00395

9. Maltosyltransferase  4 units specific
   2 Alpha-maltose 1-phosphate -> Glycogen 4 units linear glucan + 2 Phosphate  (cytosol)
   Genes: OKGECE_00394

10. Alpha glucosidase, EC 3.2.1.20
   H2O + Maltose -> 2 D-Glucose  (cytosol)
   Genes: OKGECE_00687

Genes: OKGECE_00611, OKGECE_02704, OKGECE_02257, OKGECE_02256, OKGECE_03711, OKGECE_00395, OKGECE_00687, OKGECE_00394